16bestgem Phaeodactylum tricornutum: genome-scale metabolic model of Phaeodactylum tricornutum (continued)
- palmitoleate biosynthesis IV (fungi and animals): 2, 7
- spermine and spermidine degradation II: 2, 1
- phosalacine biosynthesis: 2, 1
- phosphinothricin tripeptide biosynthesis: 2, 1
- retinol biosynthesis: 2, 6
- free phenylpropanoid acid biosynthesis: 2, 1
- capsiconiate biosynthesis: 2, 3
- thymine degradation: 2, 2
- ceramide degradation: 2, 2
- farnesylcysteine salvage pathway: 2, 3
- arachidonate biosynthesis I (6-desaturase, lower eukaryotes): 2, 6
- cholesterol biosynthesis III (via desmosterol): 2, 5
- L-ascorbate degradation II (bacterial, aerobic): 2, 6
- thiamine diphosphate biosynthesis III (Staphylococcus): 2, 5
- long chain fatty acid ester synthesis (engineered): 2, 14
- lipoate biosynthesis and incorporation III (Bacillus): 2, 24
- docosahexaenoate biosynthesis IV (4-desaturase, mammals): 2, 6
- pinolenate and coniferonate biosynthesis: 2, 1
- ethylene biosynthesis II (microbes): 2, 2
- allantoin degradation IV (anaerobic): 2, 1
- 5'-deoxyadenosine degradation I: 2, 2
- [2Fe-2S] iron-sulfur cluster biosynthesis: 2, 4
- methylwyosine biosynthesis: 2, 4
- wybutosine biosynthesis: 2, 1
- N6-L-threonylcarbamoyladenosine37-modified tRNA biosynthesis: 2, 5
- phospholipid remodeling (phosphatidate, yeast): 2, 20
- L-methionine degradation II: 2, 1
- felinine and 3-methyl-3-sulfanylbutan-1-ol biosynthesis: 2, 1
- L-serine degradation: 2, 1
- D-serine degradation: 2, 1
- L-cysteine degradation II: 2, 1
- L-tryptophan degradation II (via pyruvate): 2, 1
- 1,2-propanediol biosynthesis from lactate (engineered): 2, 1
- starch degradation I: 2, 5
- (4Z,7Z,10Z,13Z,16Z)-docosa-4,7,10,13,16-pentaenoate biosynthesis II (4-desaturase): 2, 4
- protein N-glycosylation (Haloferax volcanii): 2, 3
- plasmalogen degradation: 2, 1
- nitrate reduction X (dissimilatory, periplasmic): 2, 7
- protein SAMPylation and SAMP-mediated thiolation: 2, 3
- protein NEDDylation: 2, 3
- factor 420 biosynthesis II (mycobacteria): 2, 1
- PWY-8112: 2, 1
- 3PG-factor 420 biosynthesis: 2, 1
- ophthalmate biosynthesis: 2, 4
- bryostatin biosynthesis: 2, 1
- pederin biosynthesis: 2, 1
- mitochondrial L-carnitine shuttle: 2, 1
- lipid A-core biosynthesis (P. gingivalis): 2, 1
- dZTP biosynthesis: 2, 4
- (3R)-N-[(2S)-1-hydroxy-6-[(3R)-3-isocyanobutanamido]hexan-2-yl]-3-isocyanobutanamide biosynthesis: 2, 2
- tRNA-uridine 2-thiolation and selenation (bacteria): 2, 6
- propanoyl-CoA degradation II: 2, 4
- formaldehyde oxidation II (glutathione-dependent): 2, 2
- indole-3-acetate activation I: 2, 1
- bacteriochlorophyll a biosynthesis: 2, 2
- chlorophyll a biosynthesis I: 2, 2
- chlorophyll a biosynthesis II: 2, 3
- lutein biosynthesis: 2, 2
- acrylate degradation: 2, 4
- trehalose biosynthesis II: 2, 4
- capsanthin and capsorubin biosynthesis: 2, 2
- molybdenum cofactor biosynthesis: 2, 5
- icosapentaenoate biosynthesis I (lower eukaryotes): 2, 6
- palmitoleate biosynthesis II (plants and bacteria): 2, 2
- betalamic acid biosynthesis: 2, 2
- uracil degradation III: 2, 2
- (5Z)-dodecenoate biosynthesis I: 2, 5
- linoleate biosynthesis I (plants): 2, 2
- chlorosalicylate degradation: 2, 4
- (S)-reticuline biosynthesis II: 2, 2
- lipoate biosynthesis and incorporation II: 2, 13
- urea degradation I: 2, 1
- cyanate degradation: 2, 9
- caffeine degradation III (bacteria, via demethylation): 2, 1
- theophylline degradation: 2, 1
- lipoate biosynthesis and incorporation I: 2, 24
- delta-carotene biosynthesis: 2, 1
- beta-carotene biosynthesis: 2, 1
- isorenieratene biosynthesis I (actinobacteria): 2, 1
- serotonin and melatonin biosynthesis: 2, 2
- zymosterol biosynthesis: 2, 3
- ergosterol biosynthesis I: 2, 4
- salidroside biosynthesis: 2, 4
- betaxanthin biosynthesis: 2, 6
- spermidine biosynthesis I: 2, 10
- spermine biosynthesis: 2, 10
- creatinine degradation I: 2, 3
- creatinine degradation II: 2, 3
- assimilatory sulfate reduction II: 2, 9
- thiamine salvage II: 2, 3
- thiamine diphosphate biosynthesis IV (eukaryotes): 2, 5
- trehalose biosynthesis I: 2, 4
- xanthine and xanthosine salvage: 2, 3
- D-xylose degradation I: 2, 3
- L-malate degradation II: 1, 4
- L-carnitine degradation III: 1, 4
- gamma-butyrobetaine degradation: 1, 2
- oleate biosynthesis II (animals and fungi): 1, 3
- crepenynate biosynthesis: 1, 2
- formate oxidation to CO2: 1, 1
- oxalate degradation III: 1, 1
- 2,4-dinitrotoluene degradation: 1, 3
- 1,3-beta-D-glucan biosynthesis: 1, 1
- cobalamin salvage (eukaryotic): 1, 2
- mRNA capping II: 1, 2
- cyclopropane fatty acid (CFA) biosynthesis: 1, 1
- phosphatidylcholine biosynthesis VII: 1, 1
- wax esters biosynthesis I: 1, 4
- phytochelatins biosynthesis: 1, 2
- mucin core 1 and core 2 O-glycosylation: 1, 12
- chondroitin biosynthesis: 1, 2
- protein N-glycosylation processing of proteins targeted for retention in cellular organelles (cis-Golgi, yeast): 1, 5
- ABH and Lewis epitopes biosynthesis from type 2 precursor disaccharide: 1, 1
- homogalacturonan biosynthesis: 1, 1
- glycosaminoglycan-protein linkage region biosynthesis: 1, 1
- neurosporene biosynthesis: 1, 3
- lycopadiene biosynthesis: 1, 3
- L-homophenylalanine biosynthesis: 1, 2
- tRNA splicing I: 1, 5
- NAD biosynthesis III (from nicotinamide): 1, 2
- NAD salvage pathway IV (from nicotinamide riboside): 1, 2
- poly(ribitol phosphate) wall teichoic acid biosynthesis II (S. aureus): 1, 1
- poly(ribitol phosphate) wall teichoic acid biosynthesis I (B. subtilis): 1, 1
- alpha-dystroglycan glycosylation: 1, 1
- phosphatidylinositol biosynthesis II (eukaryotes): 1, 1
- quinate degradation II: 1, 2
- quinate degradation I: 1, 2
- gallate biosynthesis: 1, 2
- cellulose and hemicellulose degradation (cellulolosome): 1, 2
- 2-aminophenol degradation: 1, 1
- 2-amino-3-carboxymuconate semialdehyde degradation to 2-hydroxypentadienoate: 1, 1
- roxarsone degradation I: 1, 4
- arsenate detoxification II: 1, 4
- arsenate detoxification III (mycothiol): 1, 4
- protocatechuate degradation II (ortho-cleavage pathway): 1, 1
- curcuminoid biosynthesis: 1, 2
- 4-coumarate degradation (aerobic): 1, 2
- 6-gingerol analog biosynthesis (engineered): 1, 2
- umbelliferone biosynthesis: 1, 2
- avenanthramide biosynthesis: 1, 2
- xanthohumol biosynthesis: 1, 2
- 4-coumarate degradation (anaerobic): 1, 2
- phaselate biosynthesis: 1, 2
- 4-hydroxybenzoate biosynthesis III (plants): 1, 2
- ent-kaurene biosynthesis I: 1, 1
- L-methionine salvage cycle II (plants): 1, 2
- 2-amino-3-hydroxycyclopent-2-enone biosynthesis: 1, 3
- S-methyl-5'-thioadenosine degradation II: 1, 1
- vancomycin resistance II: 1, 2
- PWY-8140: 1, 2
- 8-amino-7-oxononanoate biosynthesis III: 1, 3
- PWY-8328: 1, 5
- cis-genanyl-CoA degradation: 1, 5
- acetate conversion to acetyl-CoA: 1, 5
- glycine degradation (Stickland reaction): 1, 1
- pyruvate fermentation to (S)-acetoin: 1, 3
- pyruvate fermentation to (R)-acetoin I: 1, 3
- pyruvate fermentation to (R)-acetoin II: 1, 3
- isopropanol biosynthesis (engineered): 1, 7
- polyhydroxybutanoate biosynthesis: 1, 7
- pyruvate fermentation to acetone: 1, 7
- acetoacetate degradation (to acetyl CoA): 1, 7
- jadomycin biosynthesis: 1, 5
- fatty acid biosynthesis initiation (type I): 1, 5
- orcinol degradation: 1, 1
- phosphate acquisition: 1, 12
- adenine and adenosine salvage VI: 1, 1
- autoinducer AI-2 biosynthesis I: 1, 1
- autoinducer AI-2 biosynthesis II (Vibrio): 1, 1
- adenine and adenosine salvage II: 1, 2
- L-arginine degradation III (arginine decarboxylase/agmatinase pathway): 1, 1
- putrescine biosynthesis I: 1, 1
- glycine biosynthesis III: 1, 4
- L-alanine degradation III: 1, 2
- L-alanine biosynthesis II: 1, 2
- PWY-8189: 1, 2
- PWY-8072: 1, 1
- ansatrienin biosynthesis: 1, 1
- L-alanine degradation I: 1, 1
- acetaldehyde biosynthesis I: 1, 9
- pyruvate fermentation to ethanol I: 1, 9
- pyruvate fermentation to ethanol III: 1, 9
- ethanol degradation I: 1, 9
- pyruvate fermentation to ethanol II: 1, 9
- allantoin degradation to ureidoglycolate II (ammonia producing): 1, 1
- L-threonine degradation III (to methylglyoxal): 1, 4
- 4-hydroxy-2(1H)-quinolone biosynthesis: 1, 6
- acridone alkaloid biosynthesis: 1, 6
- flavonoid biosynthesis (in equisetum): 1, 5
- L-tryptophan degradation VI (via tryptamine): 1, 1
- hydroxycinnamic acid serotonin amides biosynthesis: 1, 1
- secologanin and strictosidine biosynthesis: 1, 1
- beta-carboline biosynthesis: 1, 1
- L-asparagine biosynthesis II: 1, 2
- L-asparagine biosynthesis I: 1, 4
- L-aspartate biosynthesis: 1, 8
- L-aspartate degradation I: 1, 8
- L-asparagine degradation I: 1, 2
- acetyl-CoA biosynthesis III (from citrate): 1, 1
- ATP biosynthesis: 1, 30
- L-isoleucine degradation II: 1, 7
- PWY-8184: 1, 7
- L-leucine degradation IV (Stickland reaction): 1, 7
- L-leucine degradation V (oxidative Stickland reaction): 1, 7
- L-leucine degradation III: 1, 7
- L-valine degradation III (oxidative Stickland reaction): 1, 7
- L-valine degradation II: 1, 7
- L-alanine biosynthesis I: 1, 7
- 3-chlorocatechol degradation II (ortho): 1, 1
- 4-chlorocatechol degradation: 1, 1
- carnosine biosynthesis: 1, 3
- methanol oxidation to formaldehyde IV: 1, 4
- CDP-diacylglycerol biosynthesis II: 1, 7
- CDP-diacylglycerol biosynthesis III: 1, 7
- choline degradation I: 1, 2
- glycine betaine biosynthesis I (Gram-negative bacteria): 1, 2
- cell-surface glycoconjugate-linked phosphocholine biosynthesis: 1, 6
- bacilysin biosynthesis: 1, 2
- salinosporamide A biosynthesis: 1, 2
- coenzyme B/coenzyme M regeneration I (methanophenazine-dependent): 1, 1
- creatine-phosphate biosynthesis: 1, 1
- PWY-8028: 1, 1
- mangrove triterpenoid biosynthesis: 1, 1
- pyrimidine ribonucleosides salvage III: 1, 2
- pyrimidine nucleobases salvage II: 1, 2
- pyrimidine ribonucleosides salvage II: 1, 1
- arsenite oxidation I (respiratory): 1, 4
- arsenite to oxygen electron transfer (via azurin): 1, 4
- methylglyoxal degradation VI: 1, 4
- 2'-deoxy-alpha-D-ribose 1-phosphate degradation: 1, 1
- D-arabinose degradation II: 1, 1
- hypusine biosynthesis: 1, 1
- biotin biosynthesis from 8-amino-7-oxononanoate II: 1, 3
- 1,4-dichlorobenzene degradation: 1, 1
- vancomycin resistance I: 1, 6
- PWY-8274: 1, 6
- superpathway of adenosylcobalamin salvage from cobinamide II: 1, 1
- superpathway of adenosylcobalamin salvage from cobinamide I: 1, 1
- adenosylcobalamin biosynthesis from adenosylcobinamide-GDP I: 1, 1
- demethylmenaquinol-8 biosynthesis I: 1, 1
- dolichol and dolichyl phosphate biosynthesis: 1, 1
- dTDP-L-olivose biosynthesis: 1, 4
- dTDP-D-beta-fucofuranose biosynthesis: 1, 4
- dTDP-D-ravidosamine and dTDP-4-acetyl-D-ravidosamine biosynthesis: 1, 4
- dTDP-3-acetamido-3,6-dideoxy-alpha-D-glucose biosynthesis: 1, 4
- dTDP-3-acetamido-alpha-D-fucose biosynthesis: 1, 4
- dTDP-D-desosamine biosynthesis: 1, 4
- dTDP-D-olivose, dTDP-D-oliose and dTDP-D-mycarose biosynthesis: 1, 4
- dTDP-L-megosamine biosynthesis: 1, 4
- dTDP-6-deoxy-alpha-D-allose biosynthesis: 1, 4
- dTDP-D-forosamine biosynthesis: 1, 4
- dTDP-alpha-D-mycaminose biosynthesis: 1, 4
- dTDP-beta-L-digitoxose biosynthesis: 1, 4
- dTDP-L-mycarose biosynthesis: 1, 4
- dTDP-beta-L-4-epi-vancosamine biosynthesis: 1, 4
- dTDP-N-acetylviosamine biosynthesis: 1, 4
- pyrimidine deoxyribonucleotides dephosphorylation: 1, 18
- thiazole component of thiamine diphosphate biosynthesis II: 1, 2
- fatty acid beta-oxidation III (unsaturated, odd number): 1, 3
- unsaturated, even numbered fatty acid beta-oxidation: 1, 11
- estradiol biosynthesis I (via estrone): 1, 4
- fusicoccin A biosynthesis: 1, 10
- ophiobolin F biosynthesis: 1, 10
- geranylgeranyl diphosphate biosynthesis: 1, 10
- brassicicene C biosynthesis: 1, 10
- paspaline biosynthesis: 1, 10
- plaunotol biosynthesis: 1, 10
- nitrate reduction VI (assimilatory): 1, 1
- cyanide detoxification II: 1, 3
- formate to trimethylamine N-oxide electron transfer: 1, 1
- nitrate reduction III (dissimilatory): 1, 1
- formate to dimethyl sulfoxide electron transfer: 1, 1
- mannitol cycle: 1, 4
- sucrose degradation I (sucrose phosphotransferase): 1, 4
- sucrose degradation VII (sucrose 3-dehydrogenase): 1, 4
- L-ascorbate biosynthesis VII (plants, D-galacturonate pathway): 1, 2
- pectin degradation II: 1, 1
- GDP-L-colitose biosynthesis: 1, 1
- GDP-D-perosamine biosynthesis: 1, 1
- GDP-mycosamine biosynthesis: 1, 1
- GDP-L-fucose biosynthesis I (from GDP-D-mannose): 1, 1
- GDP-N-formyl-alpha-D-perosamine biosynthesis: 1, 1
- PWY-8225: 1, 1
- 2-O-alpha-mannosyl-D-glycerate degradation: 1, 1
- D-galactarate degradation I: 1, 1
- D-glucarate degradation I: 1, 1
- trehalose degradation IV: 1, 4
- trehalose degradation I (low osmolarity): 1, 4
- D-gluconate degradation: 1, 1
- L-idonate degradation: 1, 1
- glucose degradation (oxidative): 1, 5
- L-glutamate degradation X: 1, 1
- L-glutamate biosynthesis II: 1, 1
- L-glutamate degradation I: 1, 1
- ethene biosynthesis IV (engineered): 1, 1
- L-glutamate biosynthesis V: 1, 3
- L-glutamate biosynthesis IV: 1, 3
- L-glutamine degradation II: 1, 3
- ammonia assimilation cycle III: 1, 2
- L-glutamine biosynthesis I: 1, 2
- homoglutathione biosynthesis: 1, 1
- ergothioneine biosynthesis I (bacteria): 1, 1
- L-glutamate biosynthesis III: 1, 2
- glycerol degradation II: 1, 1
- glycolate and glyoxylate degradation III: 1, 1
- glycine biosynthesis I: 1, 3
- geranyl diphosphate biosynthesis: 1, 25
- viridicatumtoxin biosynthesis: 1, 25
- linalool biosynthesis I: 1, 25
- ipsdienol biosynthesis: 1, 25
- (3S)-linalool biosynthesis: 1, 25
- (3R)-linalool biosynthesis: 1, 25
- preQ0 biosynthesis: 1, 1
- tetrahydromonapterin biosynthesis: 1, 1
- creatine biosynthesis: 1, 1
- L-arginine degradation X (arginine monooxygenase pathway): 1, 5
- 6-hydroxymethyl-dihydropterin diphosphate biosynthesis V (Pyrococcus): 1, 1
- heme a biosynthesis: 1, 1
- histamine biosynthesis: 1, 1
- acyl carrier protein activation: 1, 1
- acyl carrier protein metabolism: 1, 1
- cytochrome c biogenesis (system III type): 1, 2
- cytochrome c biogenesis (system II type): 1, 2
- L-lysine biosynthesis V: 1, 1
- coenzyme B biosynthesis: 1, 1
- dhurrin degradation: 1, 1
- mevalonate degradation: 1, 2
- 2,3-dihydroxybenzoate biosynthesis: 1, 1
- salicylate biosynthesis I: 1, 1
- salicylate biosynthesis II: 1, 1
- 3,6-anhydro-alpha-L-galactopyranose degradation: 1, 1
- 4-deoxy-L-threo-hex-4-enopyranuronate degradation: 1, 1
- Entner-Doudoroff shunt: 1, 1
- D-glucosaminate degradation: 1, 1
- D-galacturonate degradation I: 1, 1
- D-fructuronate degradation: 1, 1
- 2-deoxy-D-glucose 6-phosphate degradation: 1, 1
- CMP-legionaminate biosynthesis I: 1, 3
- methylglyoxal degradation V: 1, 3
- pyruvate fermentation to lactate: 1, 1
- lanosterol biosynthesis: 1, 1
- divinyl ether biosynthesis II: 1, 1
- tylosin biosynthesis: 1, 1
- fatty acid biosynthesis (plant mitochondria): 1, 1
- mupirocin biosynthesis: 1, 1
- tetracenomycin C biosynthesis: 1, 2
- D-mannose degradation I: 1, 2
- mannitol biosynthesis: 1, 2
- PWY3O-1743: 1, 2
- L-cysteine degradation III: 1, 5
- phenylmercury acetate degradation: 1, 2
- dimethylsulfoniopropanoate biosynthesis I (Wollastonia): 1, 1
- dimethylsulfoniopropanoate biosynthesis II (Spartina): 1, 1
- conversion of succinate to propanoate: 1, 9
- S-methyl-5'-thioadenosine degradation IV: 1, 1
- mRNA capping I: 1, 2
- di-myo-inositol phosphate biosynthesis: 1, 2
- mycothiol biosynthesis: 1, 2
- myo-inositol degradation II: 1, 2
- PWY-8148: 1, 4
- NADH to cytochrome bo oxidase electron transfer I: 1, 23
- NADH to cytochrome bd oxidase electron transfer I: 1, 23
- menaquinol-4 biosynthesis II: 1, 11
- ammonia oxidation II (anaerobic): 1, 2
- nitrate reduction VII (denitrification): 1, 2
- nitrite-dependent anaerobic methane oxidation: 1, 2
- L-ornithine degradation II (Stickland reaction): 1, 1
- superpathway of ornithine degradation: 1, 5
- L-proline biosynthesis II (from arginine): 1, 3
- L-ornithine degradation I (L-proline biosynthesis): 1, 3
- 4-aminobenzoate biosynthesis: 1, 3
- chloramphenicol biosynthesis: 1, 3
- phosphopantothenate biosynthesis II: 1, 3
- superpathway of coenzyme A biosynthesis III (mammals): 1, 3
- D-sorbitol biosynthesis I: 1, 6
- sucrose biosynthesis III: 1, 6
- chitin derivatives degradation: 1, 2
- sulfolactate degradation II: 1, 2
- sulfoacetaldehyde degradation I: 1, 2
- peptidoglycan biosynthesis I (meso-diaminopimelate containing): 1, 1
- CDP-6-deoxy-D-gulose biosynthesis: 1, 6
- starch degradation III: 1, 6
- glucosylglycerol biosynthesis: 1, 6
- starch degradation V: 1, 6
- cyclic electron flow: 1, 3
- L-phenylalanine biosynthesis III (cytosolic, plants): 1, 3
- 3-dimethylallyl-4-hydroxybenzoate biosynthesis: 1, 2
- (S)-propane-1,2-diol degradation: 1, 1
- protein citrullination: 1, 1
- PRPP biosynthesis: 1, 4
- protective electron sinks in the thylakoid membrane (PSII to PTOX): 1, 5
- N-methyl-Δ1-pyrrolinium cation biosynthesis: 1, 2
- superpathway of glycolysis, pyruvate dehydrogenase, TCA, and glyoxylate bypass: 1, 5
- queuosine biosynthesis II (queuine salvage): 1, 2
- 2,5-xylenol and 3,5-xylenol degradation: 1, 2
- 3-methylthiopropanoate biosynthesis: 1, 9
- sulfide oxidation III (to sulfite): 1, 1
- sulfide oxidation I (to sulfur globules): 1, 1
- coenzyme M biosynthesis I: 1, 1
- acrylonitrile degradation I: 1, 5
- hydrogen to fumarate electron transfer: 1, 5
- NADH to fumarate electron transfer: 1, 5
- 5,6-dimethylbenzimidazole biosynthesis I (aerobic): 1, 4
- roseoflavin biosynthesis: 1, 4
- ribose phosphorylation: 1, 5
- putrescine degradation III: 1, 4
- gentisate degradation I: 1, 1
- 5-nitroanthranilate degradation: 1, 1
- phosphatidylserine biosynthesis I: 1, 1
- myxol-2' fucoside biosynthesis: 1, 1
- sorgoleone biosynthesis: 1, 3
- spheroidene and spheroidenone biosynthesis: 1, 1
- esterified suberin biosynthesis: 1, 1
- L-phenylalanine degradation II (anaerobic): 1, 8
- L-phenylalanine degradation VI (Stickland reaction): 1, 8
- phenylethylamine degradation I: 1, 9
- the visual cycle I (vertebrates): 1, 5
- superpathway of sulfide oxidation (Acidithiobacillus ferrooxidans): 1, 0
- L-dopa degradation: 1, 5
- peptidoglycan biosynthesis III (mycobacteria): 1, 1
- superpathway of scopolin and esculin biosynthesis: 1, 1
- phenylpropanoids methylation (ice plant): 1, 1
- seleno-amino acid detoxification and volatilization II: 1, 1
- seleno-amino acid detoxification and volatilization I: 1, 1
- homocarnosine biosynthesis: 1, 3
- caffeoylglucarate biosynthesis: 1, 2
- trans-caffeate degradation (aerobic): 1, 2
- pyridoxal 5'-phosphate biosynthesis II: 1, 2
- peptidoglycan biosynthesis V (beta-lactam resistance): 1, 1
- ferulate and sinapate biosynthesis: 1, 1
- 8-amino-7-oxononanoate biosynthesis II: 1, 3
- 8-amino-7-oxononanoate biosynthesis I: 1, 3
- 8-amino-7-oxononanoate biosynthesis IV: 1, 3
- sulfolactate degradation III: 1, 6
- coenzyme M biosynthesis II: 1, 6
- juvenile hormone III biosynthesis I: 1, 1
- D-galactose degradation IV: 1, 1
- L-ascorbate degradation IV: 1, 1
- lacto-series glycosphingolipids biosynthesis: 1, 1
- globo-series glycosphingolipids biosynthesis: 1, 1
- ganglio-series glycosphingolipids biosynthesis: 1, 1
- neolacto-series glycosphingolipids biosynthesis: 1, 1
- solasodine glycosylation: 1, 1
- rhamnogalacturonan type I degradation II (bacteria): 1, 1
- sulfoquinovosyl diacylglycerol biosynthesis: 1, 2
- galactolipid biosynthesis II: 1, 4
- carotenoid cleavage: 1, 1
- two-component alkanesulfonate monooxygenase: 1, 2
- bacterial bioluminescence: 1, 2
- tRNA-uridine 2-thiolation (cytoplasmic): 1, 2
- fatty acid beta-oxidation V (unsaturated, odd number, di-isomerase-dependent): 1, 2
- retinoate biosynthesis I: 1, 3
- L-alanine biosynthesis III: 1, 4
- thiamine diphosphate biosynthesis II (Bacillus): 1, 2
- thiamine diphosphate biosynthesis I (E. coli): 1, 2
- base-degraded thiamine salvage: 1, 3
- selenate reduction: 1, 6
- lipoate salvage II: 1, 1
- jasmonic acid biosynthesis: 1, 1
- N1-methyl-N3-aminocarboxypropyl-pseudouridine-modified rRNA biosynthesis: 1, 1
- ginsenosides biosynthesis: 1, 1
- 5-deoxystrigol biosynthesis: 1, 1
- 4-hydroxy-2-nonenal detoxification: 1, 1
- quercetin glucoside degradation (Allium): 1, 3
- phosphatidylserine biosynthesis II: 1, 1
- phosphatidylethanolamine biosynthesis III: 1, 1
- 7-dehydroporiferasterol biosynthesis: 1, 3
- tunicamycin biosynthesis: 1, 15
- indole-3-acetate biosynthesis V (bacteria and fungi): 1, 2
- indole glucosinolate activation (herbivore attack): 1, 2
- ginkgotoxin biosynthesis: 1, 2
- guadinomine B biosynthesis: 1, 1
- Escherichia coli serotype O:86 O antigen biosynthesis: 1, 12
- Escherichia coli serotype O:127 O antigen biosynthesis: 1, 12
- oleate beta-oxidation (reductase-dependent, yeast): 1, 2
- L-arabinose degradation I: 1, 0
- L-arabinose degradation III: 1, 0
- L-arabinose degradation V: 1, 0
- lincomycin A biosynthesis: 1, 0
- (5R)-carbapenem carboxylate biosynthesis: 1, 2
- iron reduction and absorption: 1, 0
- bombykol biosynthesis: 1, 3
- protein O-[N-acetyl]-glucosylation: 1, 2
- autoinducer AI-2 degradation: 1, 1
- elloramycin biosynthesis: 1, 2
- gliotoxin biosynthesis: 1, 2
- nitrate reduction IX (dissimilatory): 1, 3
- glycerol-3-phosphate to hydrogen peroxide electron transport: 1, 3
- stigma estolide biosynthesis: 1, 6
- L-cysteine biosynthesis II (tRNA-dependent): 1, 6
- tRNA-uridine 2-thiolation (mammalian mitochondria): 1, 3
- geraniol biosynthesis (cytosol): 1, 1
- bacteriochlorophyll b biosynthesis: 1, 1
- phycoviolobilin biosynthesis: 1, 3
- heme degradation II: 1, 3
- phycoerythrobilin biosynthesis II: 1, 3
- phycocyanobilin biosynthesis: 1, 3
- nocardicin A biosynthesis: 1, 3
- protein S-nitrosylation and denitrosylation: 1, 2
- glyphosate degradation II: 1, 1
- gala-series glycosphingolipids biosynthesis: 1, 4
- lupulone and humulone biosynthesis: 1, 3
- colupulone and cohumulone biosynthesis: 1, 3
- adlupulone and adhumulone biosynthesis: 1, 3
- D-erythronate degradation II: 1, 1
- thiosulfate oxidation III (multienzyme complex): 1, 2
- firefly bioluminescence: 1, 2
- flexixanthin biosynthesis: 1, 1
- adeninyl adenosylcobamide biosynthesis from adenosylcobinamide-GDP: 1, 1
- benzimidazolyl adenosylcobamide biosynthesis from adenosylcobinamide-GDP: 1, 1
- 5-hydroxybenzimidazolyl adenosylcobamide biosynthesis from adenosylcobinamide-GDP: 1, 1
- 5-methoxybenzimidazolyl adenosylcobamide biosynthesis from adenosylcobinamide-GDP: 1, 1
- 5-methoxy-6-methylbenzimidazolyl adenosylcobamide biosynthesis from adenosylcobinamide-GDP: 1, 1
- 5-methylbenzimidazolyl adenosylcobamide biosynthesis from adenosylcobinamide-GDP: 1, 1
- 2-methyladeninyl adenosylcobamide biosynthesis from adenosylcobinamide-GDP: 1, 1
- ricinoleate biosynthesis: 1, 4
- petrobactin biosynthesis: 1, 1
- S-(6-hydroxy-4-methylhexan-4-yl)-L-cysteinylglycine degradation: 1, 4
- demethylmenaquinol-4 biosynthesis: 1, 1
- vitamin K-epoxide cycle: 1, 2
- ceramide degradation by alpha-oxidation: 1, 1
- chlorophyll a2 biosynthesis: 1, 1
- chlorophyll b2 biosynthesis: 1, 2
- L-ascorbate degradation V: 1, 0
- bis(guanylyl molybdopterin) cofactor sulfurylation: 1, 4
- valproate beta-oxidation: 1, 1
- Salmonella enterica serotype O:13 O antigen biosynthesis: 1, 12
- S-(2-succinyl)-L-cysteine degradation: 1, 0
- beta-alanine degradation I: 1, 3
- beta-alanine degradation II: 1, 3
- isoflavonoid biosynthesis I: 1, 5
- echinatin biosynthesis: 1, 5
- canavanine degradation: 1, 7
- glutamate removal from folates: 1, 1
- alkane oxidation: 1, 2
- crotonosine biosynthesis: 1, 1
- bacteriochlorophyll c biosynthesis: 1, 1
- bacteriochlorophyll d biosynthesis: 1, 1
- bacteriochlorophyll e biosynthesis: 1, 1
- phosphatidylcholine resynthesis via glycerophosphocholine: 1, 4
- diacylglycerol biosynthesis (PUFA enrichment in oilseed): 1, 4
- L-asparagine degradation II: 1, 3
- volatile benzenoid biosynthesis I (ester formation): 1, 2
- volatile esters biosynthesis (during fruit ripening): 1, 2
- salicortin biosynthesis: 1, 2
- benzoate biosynthesis I (CoA-dependent, beta-oxidative): 1, 2
- abscisic acid biosynthesis: 1, 1
- sterculate biosynthesis: 1, 1
- L-histidine degradation V: 1, 2
- pinobanksin biosynthesis: 1, 5
- glycogen biosynthesis II (from UDP-D-Glucose): 1, 1
- phytol salvage pathway: 1, 2
- L-ascorbate biosynthesis II (L-gulose pathway): 1, 2
- GDP-L-galactose biosynthesis: 1, 2
- VTC2 cycle: 1, 2
- extended VTC2 cycle: 1, 2
- leucodelphinidin biosynthesis: 1, 2
- acyl-[acyl-carrier protein] thioesterase pathway: 1, 1
- oleate biosynthesis I (plants): 1, 1
- long-chain fatty acid activation: 1, 10
- alkane biosynthesis II: 1, 10
- lactucaxanthin biosynthesis: 1, 1
- L-lysine degradation VIII: 1, 0
- L-lysine degradation VI: 1, 0
- L-lysine degradation IX: 1, 0
- L-lysine degradation IV: 1, 2
- L-lysine degradation X: 1, 2
- L-lysine degradation III: 1, 2
- L-lysine degradation I: 1, 2
- galactosylcyclitol biosynthesis: 1, 1
- bis(tungstenpterin) cofactor biosynthesis: 1, 5
- molybdenum cofactor sulfulylation (eukaryotes): 1, 3
- sapienate biosynthesis: 1, 1
- petroselinate biosynthesis: 1, 1
- betacyanin biosynthesis: 1, 0
- L-tryptophan degradation I (via anthranilate): 1, 1
- diethylphosphate degradation: 1, 5
- 4-nitrotoluene degradation II: 1, 1
- alliin metabolism: 1, 0
- propanethial S-oxide biosynthesis: 1, 0
- (Z)-phenylmethanethial S-oxide biosynthesis: 1, 0
- methiin metabolism: 1, 0
- ethiin metabolism: 1, 0
- isopropylamine degradation: 1, 2
- PWY-8120: 1, 2
- peptidoglycan biosynthesis IV (Enterococcus faecium): 1, 1
- peptidoglycan biosynthesis II (staphylococci): 1, 1
- itaconate degradation: 1, 2
- di-trans,poly-cis-undecaprenyl phosphate biosynthesis: 1, 2
- beta-alanine biosynthesis IV: 1, 1
- spermine and spermidine degradation III: 1, 1
- 3,5-dimethoxytoluene biosynthesis: 1, 5
- all-trans-decaprenyl diphosphate biosynthesis: 1, 1
- menaquinol-7 biosynthesis: 1, 1
- demethylmenaquinol-9 biosynthesis: 1, 1
- demethylmenaquinol-6 biosynthesis I: 1, 1
- menaquinol-10 biosynthesis: 1, 1
- menaquinol-11 biosynthesis: 1, 1
- menaquinol-12 biosynthesis: 1, 1
- menaquinol-13 biosynthesis: 1, 1
- glutaminyl-tRNAgln biosynthesis via transamidation: 1, 1
- mycobacterial sulfolipid biosynthesis: 1, 1
- stearate biosynthesis III (fungi): 1, 1
- sporopollenin precursors biosynthesis: 1, 1
- dimorphecolate biosynthesis: 1, 1
- glycine betaine biosynthesis IV (from glycine): 1, 1
- glycine betaine biosynthesis V (from glycine): 1, 1
- arsenic detoxification (yeast): 1, 1
- arsenate detoxification III: 1, 1
- arsenic detoxification (plants): 1, 1
- cardenolide glucosides biosynthesis: 1, 1
- 3,5-dichlorocatechol degradation: 1, 1
- 3-chlorocatechol degradation I (ortho): 1, 1
- 4,5-dichlorocatechol degradation: 1, 1
- 3,4,6-trichlorocatechol degradation: 1, 1
- queuosine biosynthesis: 1, 4
- queuosine biosynthesis III (queuosine salvage): 1, 4
- (5Z)-dodecenoate biosynthesis II: 1, 3
- DIBOA-glucoside biosynthesis: 1, 7
- taurine degradation IV: 1, 2
- detoxification of reactive carbonyls in chloroplasts: 1, 6
- methylglyoxal degradation III: 1, 6
- candicidin biosynthesis: 1, 11
- cyanuric acid degradation I: 1, 0
- cyanuric acid degradation II: 1, 0
- peptidoglycan recycling II: 1, 1
- glycerol-3-phosphate to cytochrome bo oxidase electron transfer: 1, 3
- NADH to cytochrome bo oxidase electron transfer II: 1, 17
- nitrate reduction VIIIb (dissimilatory): 1, 17
- NADH to cytochrome bd oxidase electron transfer II: 1, 17
- cis-zeatin biosynthesis: 1, 1
- methylphosphonate degradation I: 1, 1
- proline to cytochrome bo oxidase electron transfer: 1, 2
- ketogluconate metabolism: 1, 1
- guaiacol biosynthesis: 1, 5
- actinorhodin biosynthesis: 1, 17
- okenone biosynthesis: 1, 1
- chlorobactene biosynthesis: 1, 1
- chlorophyll a biosynthesis III: 1, 1
- succinate to plastoquinol oxidase: 1, 5
- betaxanthin biosynthesis (via dopamine): 1, 1
- L-dopa degradation II (bacterial): 1, 1
- hypotaurine degradation: 1, 10
- sterol biosynthesis (methylotrophs): 1, 2
- fatty acid alpha-oxidation II: 1, 1
- aspirin triggered resolvin E biosynthesis: 1, 2
- L-phenylalanine degradation I (aerobic): 1, 2
- L-tyrosine biosynthesis IV: 1, 2
- nicotine degradation IV: 1, 2
- aromatic biogenic amine degradation (bacteria): 1, 6
- indole-3-acetate biosynthesis III (bacteria): 1, 5
- indole-3-acetate biosynthesis IV (bacteria): 1, 5
- S-adenosyl-L-methionine biosynthesis: 1, 1
- salicylate degradation I: 1, 4
- spermidine biosynthesis III: 1, 6
- sedoheptulose bisphosphate bypass: 1, 12
- L-cysteine biosynthesis VII (from S-sulfo-L-cysteine): 1, 3
- D-cycloserine biosynthesis: 1, 3
- N-3-oxalyl-L-2,3-diaminopropanoate biosynthesis: 1, 3
- siroheme biosynthesis: 1, 1
- superpathway of polyamine biosynthesis II: 1, 4
- indolmycin biosynthesis: 1, 0
- pyruvate fermentation to acetate VI: 1, 2
- succinate to cytochrome bd oxidase electron transfer: 1, 5
- succinate to cytochrome bo oxidase electron transfer: 1, 5
- 4-aminobutanoate degradation IV: 1, 1
- N-methylpyrrolidone degradation: 1, 1
- nicotine degradation II (pyrrolidine pathway): 1, 2
- dissimilatory sulfate reduction I (to hydrogen sufide)): 1, 8
- sulfite oxidation III: 1, 8
- sulfite oxidation IV: 1, 2
- thiamine salvage III: 1, 3
- thiamine triphosphate metabolism: 1, 1
- acyl-CoA hydrolysis: 1, 4
- sulfur volatiles biosynthesis: 1, 2
- thioredoxin pathway: 1, 22
- thiosulfate disproportionation IV (rhodanese): 1, 7
- L-threonine degradation V: 1, 6
- L-threonine degradation IV: 1, 2
- glycine biosynthesis IV: 1, 2
- hexaprenyl diphosphate biosynthesis: 1, 2
- trehalose biosynthesis III: 1, 4
- superpathway of hyoscyamine (atropine) and scopolamine biosynthesis: 1, 4
- tropane alkaloids biosynthesis: 1, 4
- calystegine biosynthesis: 1, 2
- L-tryptophan degradation XIII (Stickland reaction): 1, 6
- L-tryptophan degradation VIII (to tryptophol): 1, 6
- L-tryptophan degradation IV (via indole-3-lactate): 1, 6
- indole-3-acetate biosynthesis VI (bacteria): 1, 6
- rosmarinic acid biosynthesis II: 1, 1
- L-tyrosine degradation V (Stickland reaction): 1, 10
- atromentin biosynthesis: 1, 10
- 4-hydroxyphenylpyruvate biosynthesis: 1, 10
- 4-hydroxybenzoate biosynthesis I (eukaryotes): 1, 10
- L-tyrosine degradation II: 1, 10
- L-tyrosine degradation IV (to 4-methylphenol): 1, 10
- Amaryllidacea alkaloids biosynthesis: 1, 1
- methanofuran biosynthesis: 1, 1
- octopamine biosynthesis: 1, 1
- UDP-beta-L-arabinose biosynthesis I (from UDP-alpha-D-xylose): 1, 2
- UDP-beta-L-rhamnose biosynthesis: 1, 2
- L-ascorbate biosynthesis V (euglena, D-galacturonate pathway): 1, 5
- UDP-alpha-D-galacturonate biosynthesis I (from UDP-D-glucuronate): 1, 5
- UDP-alpha-D-xylose biosynthesis: 1, 2
- mycolyl-arabinogalactan-peptidoglycan complex biosynthesis: 1, 3
- UDP-alpha-D-galactose biosynthesis: 1, 3
- superpathway of UDP-glucose-derived O-antigen building blocks biosynthesis: 1, 3
- colanic acid building blocks biosynthesis: 1, 3
- UDP-N-acetylmuramoyl-pentapeptide biosynthesis I (meso-diaminopimelate containing): 1, 2
- UDP-N-acetylmuramoyl-pentapeptide biosynthesis III (meso-diaminopimelate containing): 1, 2
- UDP-N-acetylmuramoyl-pentapeptide biosynthesis II (lysine-containing): 1, 2
- teichuronic acid biosynthesis (B. subtilis 168): 1, 1
- UDP-alpha-D-glucuronate biosynthesis (from UDP-glucose): 1, 1
- pyrimidine nucleobases salvage I: 1, 4
- urea degradation II: 1, 1
- D-arabitol degradation: 1, 2